pyruvate fermentation to acetate II in an organism or community that the file does not name
Subsystem of output_orthofinder_from_HS (PaulineGHG/aucomana), a genome-scale metabolic model of an organism or community that the file does not name. It holds 3 reactions and 5 genes.

1. propionate kinase (ACETATEKIN-RXN)
   ATP + acetate <-> ADP + acetyl phosphate  (cytosol)
   Genes: (LF82_2233) or (LF82_0017)

2. phosphate acetyltransferase (PHOSACETYLTRANS-RXN)
   phosphate + acetyl-CoA <-> acetyl phosphate + coenzyme A  (cytosol)
   Genes: (LF82_1763) or (LF82_0583)

3. pyruvate dehydrogenase (cytochrome) (PYRUVDEH-RXN)
   pyruvate + coenzyme A + NAD+ -> acetyl-CoA + CO2 + NADH  (cytosol)
   Genes: LF82_1694